NAD de novo biosynthesis I (from aspartate) in Lactobacillus johnsonii ATCC 33200
Subsystem of Generated by homology with MetaCyc database (JunGeng/Microbiota-D3), a genome-scale metabolic model of Lactobacillus johnsonii ATCC 33200. It holds 3 reactions and 2 genes.

1. nicotinate mononucleotide adenylyltransferase;nicotinate-mononucleotide adenylyltransferase;nicotinamide mononucleotide adenylyltransferase;nicotinate nucleotide adenylyltransferase (NICONUCADENYLYLTRAN-RXN), EC 2.7.7.18
   ATP + beta-nicotinate D-ribonucleotide + H+ -> nicotinate adenine dinucleotide + diphosphate  (system)
   Genes: WP_004893706.1

2. NAD+ synthetase, NH3-dependent (NAD-SYNTH-NH3-RXN), EC 6.3.1.5
   ammonium + ATP + nicotinate adenine dinucleotide -> AMP + NAD+ + diphosphate + H+  (system)
   Genes: WP_004893452.1

3. glutamine-dependent NAD(+) synthetase;glutamine-dependent NAD synthase;NAD synthetase (glutamine dependent);NAD+ synthetase, glutamine dependent (NAD-SYNTH-GLN-RXN), EC 6.3.5.1
   ATP + nicotinate adenine dinucleotide + L-glutamine + H2O -> AMP + L-glutamate + NAD+ + diphosphate + H+  (system)
   Genes: WP_004893452.1